One subsystem of SRR22360833_bin.1 (ParkinsonLab/Chicken_microbiome), a genome-scale metabolic model of an organism or community that the file does not name: 4 reactions and 1 gene.

1. 3beta-hydroxysteroid dehydrogenase, EC 1.1.1.391
   H+ + NADH + (5beta,7alpha,12alpha)-7,12-dihydroxy-3-oxocholan-24-oate <-> NAD + (3beta,5beta,7alpha,12alpha)-3,7,12-trihydroxycholan-24-oate  (cytosol)
   Genes: k141_193690_483_1349

2. 3beta-hydroxycholanate 3-dehydrogenase (NAD+) forming isoLCA, EC 1.1.1.391
   NAD + Isolithocholate <-> H+ + NADH + 3-Oxo-5beta-cholanate  (cytosol)
   Genes: k141_193690_483_1349

3. 3beta-hydroxycholanate 3-dehydrogenase (NAD+) forming isoDCA, EC 1.1.1.391
   NAD + 3beta,12alpha-dihydroxy-5beta-cholan-24-oate <-> H+ + NADH + (5beta,12alpha)-12-hydroxy-3-oxocholan-24-oate  (cytosol)
   Genes: k141_193690_483_1349

4. 3-beta hydroxysteroid dehydrogenase, NAD+ dependent, EC 1.1.1.391
   H+ [cytosol] + NADH [cytosol] + (5beta,7alpha,12alpha)-7,12-dihydroxy-3-oxocholan-24-oate [extracellular space] <-> NAD [cytosol] + (3beta,5beta,7alpha,12alpha)-3,7,12-trihydroxycholan-24-oate [extracellular space]
   Genes: k141_193690_483_1349

Subsystem: iso-bile acids biosynthesis I